RBC3P_expanded_PC (akey7/RBC-GEM-akey7): Pentose phosphate pathway
Organism: an organism or community that the file does not name
10 reactions and 11 genes.
The model file names no subsystems; reactions are grouped by the subsystem or pathway that their identifiers have in BiGG, VMH, KEGG or MetaCyc, so a group may be only a fragment of its pathway.

1. Glucose 6-phosphate dehydrogenase (G6PDH2), EC 1.1.1.49
   beta-D-Glucose 6-phosphate [cytosol] + NADP+ [cytosol] + 4.2735 enzyme_G6PDH2_fwd [protein compartment] => 6-phospho-D-glucono-1,5-lactone [cytosol] + H+ [cytosol] + NADPH [cytosol] + 4.2735 enzyme_G6PDH2_rev [protein compartment]
   Genes: G6PD
   Rhea 15841.0; KEGG R00835; MetaNetX MNXR99907

2. 6-phosphogluconolactonase (PGL), EC 3.1.1.31
   6-phospho-D-glucono-1,5-lactone [cytosol] + H2O [cytosol] + 4.2735 enzyme_PGL_fwd [protein compartment] <=> 6-phospho-D-gluconate [cytosol] + H+ [cytosol] + 4.2735 enzyme_PGL_rev [protein compartment]
   Genes: PGLS
   Rhea 12556.0; KEGG R02035; MetaNetX MNXR102539

3. Phosphogluconate dehydrogenase (GND), EC 1.1.1.44
   6-phospho-D-gluconate [cytosol] + NADP+ [cytosol] + 4.2735 enzyme_GND_fwd [protein compartment] => CO2 [cytosol] + NADPH [cytosol] + D-Ribulose 5-phosphate [cytosol] + 4.2735 enzyme_GND_rev [protein compartment]
   Genes: PGD
   Rhea 10116.0; KEGG R01528; MetaNetX MNXR100389

4. Ribulose 5-phosphate 3-epimerase (RPE), EC 5.1.3.1
   D-Ribulose 5-phosphate [cytosol] + 4.2735 enzyme_RPE_fwd [protein compartment] <=> D-Xylulose 5-phosphate [cytosol] + 4.2735 enzyme_RPE_rev [protein compartment]
   Genes: RPE
   Rhea 13677.0; KEGG R01529; MetaNetX MNXR104083

5. Transketolase (TKT1), EC 2.2.1.1
   Alpha-D-Ribose 5-phosphate [cytosol] + D-Xylulose 5-phosphate [cytosol] + 4.2735 enzyme_TKT1_fwd [protein compartment] <=> Glyceraldehyde 3-phosphate [cytosol] + Sedoheptulose 7-phosphate [cytosol] + 4.2735 enzyme_TKT1_rev [protein compartment]
   Genes: TKT
   Rhea 10508.0; KEGG R01641; MetaNetX MNXR104868, MNXR107105

6. Transaldolase (TALA), EC 2.2.1.2
   Glyceraldehyde 3-phosphate [cytosol] + Sedoheptulose 7-phosphate [cytosol] + 4.2735 enzyme_TALA_fwd [protein compartment] <=> D-Erythrose 4-phosphate [cytosol] + D-Fructose 6-phosphate [cytosol] + 4.2735 enzyme_TALA_rev [protein compartment]
   Genes: TALDO1
   Rhea 17056, 17055; KEGG R08575; MetaNetX MNXR104715

7. Transketolase (TKT2), EC 2.2.1.1
   D-Erythrose 4-phosphate [cytosol] + D-Xylulose 5-phosphate [cytosol] + 4.2735 enzyme_TKT2_fwd [protein compartment] <=> D-Fructose 6-phosphate [cytosol] + Glyceraldehyde 3-phosphate [cytosol] + 4.2735 enzyme_TKT2_rev [protein compartment]
   Genes: TKT
   Rhea 27627, 27628; KEGG R01067; MetaNetX MNXR104869, MNXR106812

8. Ribose-5-phosphate isomerase (RPI), EC 5.3.1.6
   D-Ribulose 5-phosphate [cytosol] + 4.2735 enzyme_RPI_fwd [protein compartment] <=> Alpha-D-Ribose 5-phosphate [cytosol] + 4.2735 enzyme_RPI_rev [protein compartment]
   Genes: RPIA
   Rhea 14657.0; KEGG R01056; MetaNetX MNXR104084, MNXR106809

9. Phosphopentomutase (PPM), EC 5.4.2.2, 5.4.2.7
   Alpha-D-Ribose 1-phosphate [cytosol] + 4.2735 enzyme_PPM_fwd [protein compartment] <=> Alpha-D-Ribose 5-phosphate [cytosol] + 4.2735 enzyme_PPM_rev [protein compartment]
   Genes: PGM2
   Rhea 18793.0; KEGG R01057; MetaNetX MNXR103115, MNXR106810

10. Phosphoribosylpyrophosphate synthetase (PRPPS), EC 2.7.6.1
   ATP [cytosol] + Alpha-D-Ribose 5-phosphate [cytosol] + 4.2735 enzyme_PRPPS_fwd [protein compartment] => AMP [cytosol] + H+ [cytosol] + 5-Phospho-alpha-D-ribose 1-diphosphate [cytosol] + 4.2735 enzyme_PRPPS_rev [protein compartment]
   Genes: PRPS1 or PRPS2 or PRPS1L1
   Rhea 15609.0; KEGG R01049; MetaNetX MNXR103215, MNXR106802

Genes: G6PD, PGD, PGLS, PGM2, PRPS1, PRPS2, PRPS1L1, RPE, RPIA, TALDO1, TKT